Lactobacillus reuteri strain I49 (Tjmoutinho/Lactobacillus): alpha-Linolenic acid metabolism
Organism: Limosilactobacillus reuteri
3 reactions and 1 gene.
The model file names no subsystems; reactions are grouped by the subsystem or pathway that their identifiers have in BiGG, VMH, KEGG or MetaCyc, so a group may be only a fragment of its pathway.

reaction | equation | compartment | EC | gene rule | PMID
rxn07680_c: rxn07680 | NAD + 3-Hydroxy-OPC8-CoA <=> NADH + H+ + 3-Oxo-OPC8-CoA | cytosol | 1.1.1.211, 1.1.1.35 | 1598_._258_._peg_._1728 | -
rxn07688_c: rxn07688 | NAD + 3-Hydroxy-OPC4-CoA <=> NADH + H+ + 3-Oxo-OPC4-CoA | cytosol | 1.1.1.211, 1.1.1.35 | 1598_._258_._peg_._1728 | -
rxn07684_c: rxn07684 | NAD + 3-Hydroxy-OPC6-CoA <=> NADH + H+ + 3-Oxo-OPC6-CoA | cytosol | 1.1.1.211, 1.1.1.35 | 1598_._258_._peg_._1728 | -